Tryptophan metabolism in an organism or community that the file does not name
Subsystem of BOM_ss5_draft (dr-richard-barker/Myco_tissue_RNAseq), a genome-scale metabolic model of an organism or community that the file does not name. It holds 6 reactions and 13 genes.
The model file names no subsystems; reactions are grouped by the subsystem or pathway that their identifiers have in BiGG, VMH, KEGG or MetaCyc, so a group may be only a fragment of its pathway.

1. L-Tryptophan:oxygen oxidoreductase (deaminating), EC 1.4.3.2
   H2O + O2 + L-Tryptophan → Indolepyruvate + NH3 + H2O2  (cytosol)
   Genes: KAN1678649.1

2. 2-oxoadipate dehydrogenase complex, EC 1.2.4.2, 1.8.1.4, 2.3.1.61
   2-Oxoadipate + NAD + CoA ⇌ Glutaryl-CoA + NADH + CO2  (cytosol)
   Genes: KAN1683007.1

3. Indole-3-acetaldehyde:NAD+ oxidoreductase, EC 1.2.1.3
   Indoleacetaldehyde + H2O + NAD ⇌ Indoleacetate + NADH + 2 H+  (cytosol)
   Genes: KAN1677623.1 or KAN1683068.1 or KAN1687314.1 or KAN1690470.1 or KAN1690471.1 or KAN1690481.1

4. Indole-3-acetamide amidohydrolase, EC 3.5.1.4
   Indole-3-acetamide + H2O → NH3 + Indoleacetate  (cytosol)
   Genes: KAN1675200.1 or KAN1682782.1 or KAN1692614.1

5. 5-Hydroxyindoleacetaldehyde:NAD+ oxidoreductase, EC 1.2.1.3
   5-Hydroxyindoleacetaldehyde + H2O + NAD ⇌ 5-Hydroxyindoleacetate + NADH + 2 H+  (cytosol)
   Genes: KAN1677623.1 or KAN1683068.1 or KAN1687314.1 or KAN1690470.1 or KAN1690471.1 or KAN1690481.1

6. Hydorogen-peroxide:hydrogen-peroxide oxidoreductase, EC 1.11.1.21, 1.11.1.6
   4 O2 + 2 3-Hydroxyanthranilate → 2 O2- + 2 H2O2 + 2 H+ + Cinnavalininate  (cytosol)
   Genes: KAN1692253.1 or KAN1694242.1

Genes: KAN1678649.1, KAN1683007.1, KAN1677623.1, KAN1683068.1, KAN1687314.1, KAN1690470.1, KAN1690471.1, KAN1690481.1, KAN1675200.1, KAN1682782.1, KAN1692614.1, KAN1692253.1, KAN1694242.1